# Nitrogen metabolism - Methanococcus maripaludis C5
KEGG pathway mmq00910
Organism: Methanococcus maripaludis C5 (Prokaryotes > Archaea > Methanobacteriota > Methanococcus)
The steps and any description are KEGG's general ones. This genome's genes are matched to them by orthology.
Class: Metabolism > Energy metabolism

Reactions
  Nitrogen => Ammonia. 16 ATP + Nitrogen + 8 Reduced ferredoxin + 8 H+ + 16 H2O <=> 16 Orthophosphate + 16 ADP + 8 Oxidized ferredoxin + 2 Ammonia + Hydrogen (R05185, EC 1.18.6.1). Catalysed by nitrogenase molybdenum-iron protein alpha chain: MmarC5_0661; nitrogenase iron protein NifH: MmarC5_0658, MmarC5_1528; nitrogenase molybdenum-iron protein beta chain: MmarC5_0662.
  Ammonia => L-Glutamine. ATP + L-Glutamate + Ammonia <=> ADP + Orthophosphate + L-Glutamine (R00253, EC 6.3.1.2). Catalysed by glutamine synthetase: MmarC5_0384.
  CO2 => HCO3-. HCO3- + H+ <=> CO2 + H2O (R10092, EC 4.2.1.1). Catalysed by carbonic anhydrase: MmarC5_0294.

Modules complete in this genome
  Nitrogen fixation, nitrogen => ammonia (M00175)
